One subsystem of 39488.252 (emmamglass/ProbioticsAndWomensHealth), a genome-scale metabolic model of Anaerobutyricum hallii: 13 reactions and 25 genes.
The model file names no subsystems; reactions are grouped by the subsystem or pathway that their identifiers have in BiGG, VMH, KEGG or MetaCyc, so a group may be only a fragment of its pathway.
Identifiers like acel:acsn021_05960 are KEGG genes, often of other species, which seem to stand in for this genome's matching genes.

1. L-Aspartate ammonia-lyase, EC 3.5.1.38, 4.3.1.1
   L-Aspartate <=> NH3 + Fumarate  (cytosol)
   Genes: acel:acsn021_05960 or slr:L21SP2_1966

2. 2-(Nomega-L-arginino)succinate arginine-lyase (fumarate-forming), EC 4.3.2.1
   L-Argininosuccinate <=> L-Arginine + Fumarate  (cytosol)
   Genes: ehl:EHLA_1842

3. L-ASPARTATE-OXIDASE-RXN, EC 1.4.3.16, 1.4.3.2
   H2O + O2 + L-Aspartate => NH3 + H2O2 + Oxaloacetate  (cytosol)
   Genes: ehl:EHLA_3053

4. 2-oxoglutarate-glutamate aminotransferase, EC 2.6.1.1
   2-Oxoglutarate + L-Aspartate <=> L-Glutamate + Oxaloacetate  (cytosol)
   Genes: ehl:EHLA_0888 or ehl:EHLA_1066

5. Glutamate-Ammonia Ligase, EC 6.3.1.2
   ATP + NH3 + L-Glutamate => ADP + Phosphate + L-Glutamine + H+  (cytosol)
   Genes: ehl:EHLA_0781 or ehl:EHLA_1301

6. GOGAT, EC 1.4.1.13
   NADP + 2 L-Glutamate <=> NADPH + 2-Oxoglutarate + L-Glutamine + H+  (cytosol)
   Genes: ehl:EHLA_1873 or ehl:EHLA_0277 or dori:FH5T_11755 or ehl:EHLA_0276 or sva:SVA_2724 or bbay:A4V04_07485

7. Glutamate Dehydrogenase 2, EC 1.4.1.3, 1.4.1.4
   H2O + NADP + L-Glutamate <=> NADPH + NH3 + 2-Oxoglutarate + H+  (cytosol)
   Genes: ehl:EHLA_1873 or ehl:EHLA_0898 or ehl:EHLA_0277 or dori:FH5T_11755 or ehl:EHLA_0276 or sva:SVA_2724 or bbay:A4V04_07485

8. 2-Oxoglutaramate amidohydrolase, EC 3.5.1.-, 3.5.1.111, 3.5.1.3
   2-Oxoglutaramate + H2O <=> NH3 + 2-Oxoglutarate  (cytosol)
   Genes: ehl:EHLA_3013

9. ALT, EC 2.6.1.2
   2-Oxoglutarate + L-Alanine <=> Pyruvate + L-Glutamate  (cytosol)
   Genes: ehl:EHLA_1381

10. Glucosamine--Fructose-6-Phosphate Aminotransferase (Isomerizing), EC 2.6.1.16
   L-Glutamine + D-fructose-6-phosphate <=> L-Glutamate + D-Glucosamine phosphate  (cytosol)
   Genes: ehl:EHLA_0376 or sula:BFU36_08990 or rob:CK5_28460

11. GLUN, EC 3.5.1.2, 3.5.1.38, 6.3.5.4
   H2O + L-Glutamine => NH3 + L-Glutamate  (cytosol)
   Genes: ehl:EHLA_0779 or haxi:HAALTHF_04080n or ehl:EHLA_0780 or ctc:CTC_01706

12. 2-Oxosuccinamate amidohydrolase, EC 3.5.1.-, 3.5.1.3
   2-Oxosuccinamate + H2O <=> NH3 + Oxaloacetate  (cytosol)
   Genes: ehl:EHLA_3013

13. ARGSS, EC 6.3.4.5
   Citrulline + ATP + L-Aspartate => PPi + AMP + 2 H+ + L-Argininosuccinate  (cytosol)
   Genes: ehl:EHLA_1827

Subsystem: Alanine, aspartate and glutamate metabolism